Metabolic pathways - Virgibacillus halodenitrificans (part 7 of 7)
KEGG pathway vhl01100
Organism: Virgibacillus halodenitrificans (Prokaryotes > Bacteria > Bacilli > Virgibacillus)
Projected from a reference pathway through KEGG orthologs, so not all of it need apply to this organism.

Further reactions
- sn-Glycerol 3-phosphate <=> 1-Acyl-sn-glycerol 3-phosphate. Acyl phosphate + sn-Glycerol 3-phosphate <=> 1-Acyl-sn-glycerol 3-phosphate + Orthophosphate (R12241, EC 2.3.1.275). Catalysed by acyl phosphate:glycerol-3-phosphate acyltransferase: BME96_02035, BME96_06775, BME96_10205.
- 1,2-Diacyl-sn-glycerol <=> Phosphatidate. ATP + 1,2-Diacyl-sn-glycerol <=> ADP + Phosphatidate (R02240, EC 2.7.1.107). Catalysed by diacylglycerol kinase (ATP): BME96_02875.
- Diglucosyldiacylglycerol <=> Glycerophosphoglycoglycerolipid. Phosphatidylglycerol + Diglucosyldiacylglycerol <=> 1,2-Diacyl-sn-glycerol + Glycerophosphoglycoglycerolipid (R05081, EC 2.7.8.20). Catalysed by lipoteichoic acid synthase: BME96_06785, BME96_13640.
- alpha-Kojibiosyldiacylglycerol <=> Glycerophosphoglycoglycerolipid. Phosphatidylglycerol + alpha-Kojibiosyldiacylglycerol <=> 1,2-Diacyl-sn-glycerol + Glycerophosphoglycoglycerolipid (R10849, EC 2.7.8.20). Catalysed by lipoteichoic acid synthase: BME96_06785, BME96_13640.
- N-Acetyl-D-glucosamine 6-phosphate <=> D-Glucosamine 6-phosphate. N-Acetyl-D-glucosamine 6-phosphate + H2O <=> D-Glucosamine 6-phosphate + Acetate (R02059, EC 3.5.1.25). Catalysed by N-acetylglucosamine-6-phosphate deacetylase: BME96_13510, BME96_14395.
- N-Acetyl-D-glucosamine 6-phosphate <=> N-Acetyl-D-mannosamine 6-phosphate (R02087, EC 5.1.3.9). Catalysed by N-acylglucosamine-6-phosphate 2-epimerase: BME96_14840, BME96_14865.
- N-Acetyl-D-glucosamine 6-phosphate <=> N-Acetylmuramic acid 6-phosphate. (R)-Lactate + N-Acetyl-D-glucosamine 6-phosphate <=> N-Acetylmuramic acid 6-phosphate + H2O (R08555, EC 4.2.1.126). Catalysed by N-acetylmuramic acid 6-phosphate etherase: BME96_13785, BME96_15140.
- Lactosylceramide <=> Globotriaosylceramide. H2O + Globotriaosylceramide <=> D-Galactose + Lactosylceramide (R05961, EC 3.2.1.22). Catalysed by alpha-galactosidase: BME96_15605.
- Globotriaosylceramide <=> Globoside. H2O + Globoside <=> N-Acetyl-D-galactosamine + Globotriaosylceramide (R05963, EC 3.2.1.52). Catalysed by hexosaminidase: BME96_05190, BME96_15580.
- GM3 <=> GM2. GM2 + H2O <=> GM3 + N-Acetyl-D-galactosamine (R06004, EC 3.2.1.52). Catalysed by hexosaminidase: BME96_05190, BME96_15580.
- CDP-diacylglycerol <=> Phosphatidylglycerophosphate. CDP-diacylglycerol + sn-Glycerol 3-phosphate <=> CMP + Phosphatidylglycerophosphate (R01801, EC 2.7.8.5). Catalysed by CDP-diacylglycerol---glycerol-3-phosphate 3-phosphatidyltransferase: BME96_10405.
- Cardiolipin <=> Phosphatidylglycerol. 2 Phosphatidylglycerol <=> Cardiolipin + Glycerol (R07390, EC 2.7.8.-). Catalysed by cardiolipin synthase A/B: BME96_06235, BME96_17185.
- D-Glucose 6-phosphate <=> D-Glucose. ATP + D-Glucose <=> ADP + D-Glucose 6-phosphate (R00299, EC 2.7.1.2). Catalysed by glucokinase: BME96_08780, BME96_14440, BME96_16260.
- D-Glucose 6-phosphate <=> D-Fructose 6-phosphate (R00771, EC 5.3.1.9). Catalysed by glucose-6-phosphate isomerase: BME96_12220.
- D-Ornithine <=> 5-Amino-2-oxopentanoic acid. D-Ornithine + 2-Oxo acid <=> 5-Amino-2-oxopentanoic acid + D-Amino acid (R02459, EC 2.6.1.21). Catalysed by D-alanine transaminase: BME96_03985, BME96_14090.
- Lactosylceramide <=> Glucosylceramide. Lactosylceramide + H2O <=> Glucosylceramide + D-Galactose (R03355, EC 3.2.1.23). Catalysed by beta-galactosidase: BME96_15610.
- Lactosylceramide sulfate <=> Gangliotriaosylceramide-II3 sulfate. Gangliotriaosylceramide-II3 sulfate + H2O <=> Lactosylceramide sulfate + N-Acetyl-D-galactosamine (R12963, EC 3.2.1.52). Catalysed by hexosaminidase: BME96_05190, BME96_15580.
- Glutathione <=> Cys-Gly. Glutathione + H2O <=> Cys-Gly + L-Glutamate (R00494, EC 3.4.19.13). Catalysed by gamma-glutamyltranspeptidase / glutathione hydrolase: BME96_14610.
- Cys-Gly <=> Glycine + L-Cysteine. Cys-Gly + H2O <=> L-Cysteine + Glycine (R00899, EC 3.4.11.1). Catalysed by leucyl aminopeptidase: BME96_14000.
- Glutathione <=> (5-L-Glutamyl)-L-amino acid. Glutathione + L-Amino acid <=> Cys-Gly + (5-L-Glutamyl)-L-amino acid (R01262, EC 2.3.2.2). Catalysed by gamma-glutamyltranspeptidase / glutathione hydrolase: BME96_14610.
- R-S-Glutathione <=> R-S-Cysteinylglycine. R-S-Glutathione + H2O <=> R-S-Cysteinylglycine + L-Glutamate (R03916, EC 2.3.2.2). Catalysed by gamma-glutamyltranspeptidase / glutathione hydrolase: BME96_14610.
- R-S-Cysteinylglycine <=> S-Substituted L-cysteine. R-S-Cysteinylglycine + H2O <=> S-Substituted L-cysteine + Glycine (R04951, EC 3.4.11.1). Catalysed by leucyl aminopeptidase: BME96_14000.
- Glutathione disulfide <=> Glutathione. 2 Glutathione + NADP+ <=> Glutathione disulfide + NADPH + H+ (R00115, EC 1.8.1.7). Catalysed by glutathione reductase (NADPH): BME96_03500.
- Glutathione disulfide <=> Glutathione. Hydrogen peroxide + 2 Glutathione <=> Glutathione disulfide + 2 H2O (R00274, EC 1.11.1.9). Catalysed by glutathione peroxidase: BME96_02090.
- Nitroalkane <=> Nitrite. Ethylnitronate + Oxygen + Reduced FMN <=> Acetaldehyde + Nitrite + FMN + H2O (R00025, EC 1.13.12.16). Catalysed by nitronate monooxygenase: BME96_17340.
- Peptide <=> L-Proline. Peptide + H2O <=> L-Proline + Peptide (R00135, EC 3.4.11.5). Catalysed by proline iminopeptidase: BME96_05645.
- (R)-Malate <=> Pyruvate. (R)-Malate + NAD+ <=> Pyruvate + CO2 + NADH + H+ (R00215, EC 1.1.1.83). Catalysed by tartrate dehydrogenase/decarboxylase / D-malate dehydrogenase: BME96_14075.
- L-Asparagine <=> L-Aspartate. L-Asparagine + H2O <=> L-Aspartate + Ammonia (R00485, EC 3.5.1.1). Catalysed by L-asparaginase: BME96_09620.
- L-Asparagine <=> L-Aspartate. ATP + L-Aspartate + L-Glutamine + H2O <=> AMP + Diphosphate + L-Asparagine + L-Glutamate (R00578, EC 6.3.5.4). Catalysed by asparagine synthase (glutamine-hydrolysing): BME96_15775, BME96_17535.
- ITP <=> IDP. ITP + H2O <=> IDP + Orthophosphate (R00719, EC 3.6.1.73). Catalysed by inosine/xanthosine triphosphatase: yjjX (BME96_07275).
- ITP <=> IMP. ITP + H2O <=> IMP + Diphosphate (R00720, EC 3.6.1.66). Catalysed by XTP/dITP diphosphohydrolase: BME96_07900.
- ITP <=> IDP. ATP + IDP <=> ADP + ITP (R00722, EC 2.7.4.6). Catalysed by nucleoside-diphosphate kinase: BME96_09730.
- Ethanol <=> Acetaldehyde. Ethanol + NAD+ <=> Acetaldehyde + NADH + H+ (R00754, EC 1.1.1.1). Catalysed by S-(hydroxymethyl)glutathione dehydrogenase / alcohol dehydrogenase: BME96_01605; alcohol dehydrogenase, propanol-preferring: BME96_05305.
- D-Ribose <=> D-Ribose 5-phosphate. ATP + D-Ribose <=> ADP + D-Ribose 5-phosphate (R01051, EC 2.7.1.15). Catalysed by ribokinase: BME96_17845.
- ADP-ribose <=> D-Ribose 5-phosphate. ADP-ribose + H2O <=> AMP + D-Ribose 5-phosphate (R01054, EC 3.6.1.13, 3.6.1.-). Catalysed by ADP-ribose diphosphatase: BME96_09410.
- Butanoylphosphate <=> Butanoyl-CoA. Butanoyl-CoA + Orthophosphate <=> CoA + Butanoylphosphate (R01174, EC 2.3.1.19). Catalysed by phosphate butyryltransferase: BME96_09290.
- O-Acetyl-L-homoserine <=> L-Homocysteine. O-Acetyl-L-homoserine + Hydrogen sulfide <=> L-Homocysteine + Acetate (R01287, EC 2.5.1.49). Catalysed by O-acetylhomoserine (thiol)-lyase: BME96_17200.
- 2-Oxosuccinamate <=> Oxaloacetate. 2-Oxosuccinamate + H2O <=> Oxaloacetate + Ammonia (R00348, EC 3.5.1.3). Catalysed by omega-amidase: BME96_17610.
- Acyl-[acyl-carrier protein] <=> trans-2,3-Dehydroacyl-[acyl-carrier protein]. Acyl-[acyl-carrier protein] + NADP+ <=> trans-2,3-Dehydroacyl-[acyl-carrier protein] + NADPH + H+ (R01404, EC 1.3.1.10). Catalysed by enoyl-[acyl-carrier protein] reductase I: BME96_01145.
- 5-Methylcytosine <=> Thymine. 5-Methylcytosine + H2O <=> Thymine + Ammonia (R01411, EC 3.5.4.1). Catalysed by cytosine/creatinine deaminase: BME96_11990.
- Cob(I)alamin <=> Cobamide coenzyme. ATP + Cob(I)alamin <=> Triphosphate + Cobamide coenzyme (R01492, EC 2.5.1.17). Catalysed by cob(I)alamin adenosyltransferase: BME96_05445.
- Deoxycytidine <=> dCMP. dCMP + H2O <=> Deoxycytidine + Orthophosphate (R01664, EC 3.1.3.5). Catalysed by 5'-nucleotidase: BME96_12385.
- Deoxycytidine <=> dCMP. ATP + Deoxycytidine <=> ADP + dCMP (R01666, EC 2.7.1.74). Catalysed by deoxyadenosine/deoxycytidine kinase: BME96_00120.
- Butanoylphosphate <=> Butanoic acid. ATP + Butanoic acid <=> ADP + Butanoylphosphate (R01688, EC 2.7.2.7). Catalysed by butyrate kinase: BME96_09300.
- (R)-S-Lactoylglutathione <=> (R)-Lactate. (R)-S-Lactoylglutathione + H2O <=> Glutathione + (R)-Lactate (R01736, EC 3.1.2.6). Catalysed by hydroxyacylglutathione hydrolase: BME96_08790.
- 2-Keto-D-gluconic acid <=> D-Gluconic acid. D-Gluconic acid + NADP+ <=> 2-Keto-D-gluconic acid + NADPH + H+ (R01739, EC 1.1.1.215). Catalysed by glyoxylate/hydroxypyruvate/2-ketogluconate reductase: BME96_14125.
- 2-Keto-D-gluconic acid <=> D-Gluconic acid. D-Gluconic acid + FAD <=> 2-Keto-D-gluconic acid + FADH2 (R01741, EC 1.1.99.3). Catalysed by gluconate 2-dehydrogenase alpha chain: BME96_14155; gluconate 2-dehydrogenase gamma chain: BME96_14150.
- O-Acetyl-L-homoserine <=> L-Homoserine. Acetyl-CoA + L-Homoserine <=> CoA + O-Acetyl-L-homoserine (R01776, EC 2.3.1.31). Catalysed by homoserine O-succinyltransferase/O-acetyltransferase: BME96_18295.
- O-Acetyl-L-homoserine <=> L-Homocysteine. O-Acetyl-L-homoserine + Thiosulfate + Thioredoxin + H+ <=> L-Homocysteine + Sulfite + Thioredoxin disulfide + Acetate (R02026). Catalysed by O-acetylhomoserine (thiol)-lyase: BME96_17200.
- Imidazole-4-acetaldehyde <=> Imidazole-4-acetate. Imidazole-4-acetaldehyde + NAD+ + H2O <=> Imidazole-4-acetate + NADH + H+ (R04065, EC 1.2.1.3). Catalysed by aldehyde dehydrogenase (NAD+): BME96_06210, BME96_06500, BME96_09365, BME96_12005, BME96_15645.
- D-Mannitol 1-phosphate <=> D-Fructose 6-phosphate. D-Mannitol 1-phosphate + NAD+ <=> D-Fructose 6-phosphate + NADH + H+ (R00758, EC 1.1.1.17). Catalysed by mannitol-1-phosphate 5-dehydrogenase: BME96_16325.
- (S)-Lactaldehyde <=> (S)-Lactate. (S)-Lactaldehyde + NAD+ + H2O <=> (S)-Lactate + NADH + H+ (R01446, EC 1.2.1.22). Catalysed by lactaldehyde dehydrogenase / glycolaldehyde dehydrogenase: BME96_15035.
- (S)-Lactaldehyde <=> Methylglyoxal. (S)-Lactaldehyde + NADP+ <=> Methylglyoxal + NADPH + H+ (R02260, EC 1.1.1.283). Catalysed by methylglyoxal/glyoxal reductase: BME96_14140.
- Nicotinamide-beta-riboside <=> Nicotinamide. Nicotinamide-beta-riboside + Orthophosphate <=> Nicotinamide + alpha-D-Ribose 1-phosphate (R02294, EC 2.4.2.1). Catalysed by purine-nucleoside phosphorylase: BME96_09445; purine-nucleoside phosphorylase: BME96_12250.
- Nicotinamide-beta-riboside <=> Nicotinamide D-ribonucleotide. Nicotinamide D-ribonucleotide + H2O <=> Nicotinamide-beta-riboside + Orthophosphate (R02323, EC 3.1.3.5). Catalysed by 5'-nucleotidase: BME96_12385.
- Nicotinamide D-ribonucleotide <=> NAD+. ATP + Nicotinamide D-ribonucleotide <=> Diphosphate + NAD+ (R00137, EC 2.7.7.18). Catalysed by nicotinate-nucleotide adenylyltransferase: BME96_08425.
- Deoxycytidine <=> Deoxyuridine. Deoxycytidine + H2O <=> Deoxyuridine + Ammonia (R02485, EC 3.5.4.5). Catalysed by cytidine deaminase: BME96_09925.
- Deoxyuridine <=> dUMP. ATP + Deoxyuridine <=> ADP + dUMP (R02099, EC 2.7.1.21). Catalysed by thymidine kinase: BME96_16895.
- Deoxyuridine <=> dUMP. dUMP + H2O <=> Deoxyuridine + Orthophosphate (R02102, EC 3.1.3.5). Catalysed by 5'-nucleotidase: BME96_12385.
- Deoxyuridine <=> Uracil. Deoxyuridine + Orthophosphate <=> Uracil + 2-Deoxy-D-ribose 1-phosphate (R02484, EC 2.4.2.2, 2.4.2.1). Catalysed by pyrimidine-nucleoside phosphorylase: deoA; purine-nucleoside phosphorylase: BME96_09445; purine-nucleoside phosphorylase: BME96_12250.
- (R)-S-Lactoylglutathione <=> Methylglyoxal. (R)-S-Lactoylglutathione <=> Glutathione + Methylglyoxal (R02530, EC 4.4.1.5). Catalysed by lactoylglutathione lyase: BME96_05240.
- Mannitol <=> D-Mannitol 1-phosphate. Protein N(pi)-phospho-L-histidine + Mannitol <=> Protein histidine + D-Mannitol 1-phosphate (R02704, EC 2.7.1.197). Catalysed by mannitol PTS system EIIA component: BME96_16330; mannitol PTS system EIICBA or EIICB component: BME96_16340.
- beta-D-Fructose 6-phosphate <=> alpha-D-Glucose 6-phosphate. alpha-D-Glucose 6-phosphate <=> beta-D-Fructose 6-phosphate (R02740, EC 5.3.1.9). Catalysed by glucose-6-phosphate isomerase: BME96_12220.
- 2-Deoxy-D-ribose 1-phosphate <=> 2-Deoxy-D-ribose 5-phosphate (R02749, EC 5.4.2.7). Catalysed by phosphopentomutase: BME96_09440.
- 2-Deoxy-D-ribose 5-phosphate <=> D-Glyceraldehyde 3-phosphate. 2-Deoxy-D-ribose 5-phosphate <=> D-Glyceraldehyde 3-phosphate + Acetaldehyde (R01066, EC 4.1.2.4). Catalysed by deoxyribose-phosphate aldolase: BME96_08530.
- 2-Deoxy-D-ribose 5-phosphate <=> Deoxyribose. 2-Deoxy-D-ribose 5-phosphate + ADP <=> Deoxyribose + ATP (R02750, EC 2.7.1.15). Catalysed by ribokinase: BME96_17845.
- 3-Oxoacyl-[acyl-carrier protein] <=> (3R)-3-Hydroxyacyl-[acyl-carrier protein]. (3R)-3-Hydroxyacyl-[acyl-carrier protein] + NADP+ <=> 3-Oxoacyl-[acyl-carrier protein] + NADPH + H+ (R02767, EC 1.1.1.100). Catalysed by 3-oxoacyl-[acyl-carrier protein] reductase: BME96_10425, BME96_10925, BME96_14975, BME96_18400.
- (3R)-3-Hydroxyacyl-[acyl-carrier protein] <=> trans-2,3-Dehydroacyl-[acyl-carrier protein]. (3R)-3-Hydroxyacyl-[acyl-carrier protein] <=> trans-2,3-Dehydroacyl-[acyl-carrier protein] + H2O (R10208, EC 4.2.1.59). Catalysed by 3-hydroxyacyl-[acyl-carrier-protein] dehydratase: BME96_16660.
- UDP-N-acetylmuramoyl-L-alanine <=> UDP-N-acetylmuramoyl-L-alanyl-D-glutamate. ATP + UDP-N-acetylmuramoyl-L-alanine + D-Glutamate <=> ADP + Orthophosphate + UDP-N-acetylmuramoyl-L-alanyl-D-glutamate (R02783, EC 6.3.2.9). Catalysed by UDP-N-acetylmuramoylalanine--D-glutamate ligase: murD (BME96_11200).
- UDP-N-acetylmuramoyl-L-alanyl-gamma-D-glutamyl-L-lysine <=> UDPMurNAc(oyl-L-Ala-D-gamma-Glu-L-Lys-D-Ala-D-Ala). ATP + UDP-N-acetylmuramoyl-L-alanyl-gamma-D-glutamyl-L-lysine + D-Alanyl-D-alanine <=> ADP + Orthophosphate + UDPMurNAc(oyl-L-Ala-D-gamma-Glu-L-Lys-D-Ala-D-Ala) (R04573, EC 6.3.2.10). Catalysed by UDP-N-acetylmuramoyl-tripeptide--D-alanyl-D-alanine ligase: BME96_11210.
- UDPMurNAc(oyl-L-Ala-D-gamma-Glu-L-Lys-D-Ala-D-Ala) <=> MurAc(oyl-L-Ala-D-gamma-Glu-L-Lys-D-Ala-D-Ala)-diphospho-undecaprenol. UDPMurNAc(oyl-L-Ala-D-gamma-Glu-L-Lys-D-Ala-D-Ala) + di-trans,poly-cis-Undecaprenyl phosphate <=> UMP + MurAc(oyl-L-Ala-D-gamma-Glu-L-Lys-D-Ala-D-Ala)-diphospho-undecaprenol (R05629, EC 2.7.8.13). Catalysed by phospho-N-acetylmuramoyl-pentapeptide-transferase: BME96_11205.
- MurAc(oyl-L-Ala-D-gamma-Glu-L-Lys-D-Ala-D-Ala)-diphospho-undecaprenol <=> Undecaprenyl-diphospho-N-acetylmuramoyl-(N-acetylglucosamine)-L-alanyl-gamma-D-glutamyl-L-lysyl-D-alanyl-D-alanine. MurAc(oyl-L-Ala-D-gamma-Glu-L-Lys-D-Ala-D-Ala)-diphospho-undecaprenol + UDP-N-acetyl-alpha-D-glucosamine <=> Undecaprenyl-diphospho-N-acetylmuramoyl-(N-acetylglucosamine)-L-alanyl-gamma-D-glutamyl-L-lysyl-D-alanyl-D-alanine + UDP (R05662, EC 2.4.1.227). Catalysed by UDP-N-acetylglucosamine--N-acetylmuramyl-(pentapeptide) pyrophosphoryl-undecaprenol N-acetylglucosamine transferase: BME96_04050.
- XTP <=> Xanthosine 5'-phosphate. XTP + H2O <=> Xanthosine 5'-phosphate + Diphosphate (R02720, EC 3.6.1.66). Catalysed by XTP/dITP diphosphohydrolase: BME96_07900.
- Pantetheine <=> Pantetheine 4'-phosphate. ATP + Pantetheine <=> ADP + Pantetheine 4'-phosphate (R02971, EC 2.7.1.33). Catalysed by type III pantothenate kinase: BME96_00455.
- Reduced coenzyme F420 <=> Coenzyme F420. Coenzyme F420 + Hydrogen <=> Reduced coenzyme F420 (R03025, EC 1.12.98.1). Catalysed by coenzyme F420 hydrogenase subunit beta: BME96_16060.
- UDP-N-acetylmuramoyl-L-alanine <=> UDP-N-acetylmuramate. ATP + UDP-N-acetylmuramate + L-Alanine <=> ADP + Orthophosphate + UDP-N-acetylmuramoyl-L-alanine (R03193, EC 6.3.2.8). Catalysed by UDP-N-acetylmuramate--alanine ligase: BME96_07310.
- 4-Trimethylammoniobutanal <=> 4-Trimethylammoniobutanoate. 4-Trimethylammoniobutanal + NAD+ + H2O <=> 4-Trimethylammoniobutanoate + NADH + H+ (R03283, EC 1.2.1.3). Catalysed by aldehyde dehydrogenase (NAD+): BME96_06210, BME96_06500, BME96_09365, BME96_12005, BME96_15645.
- 3-Hydroxyphenylacetate <=> 3,4-Dihydroxyphenylacetate. 3-Hydroxyphenylacetate + Oxygen + NADH + H+ <=> 3,4-Dihydroxyphenylacetate + NAD+ + H2O (R03299, EC 1.14.14.9). Catalysed by 4-hydroxyphenylacetate 3-monooxygenase: BME96_15020.
- 2',3'-Cyclic AMP <=> 3'-AMP. 2',3'-Cyclic AMP + H2O <=> 3'-AMP (R03537, EC 3.1.4.16). Catalysed by 2',3'-cyclic-nucleotide 2'-phosphodiesterase: BME96_10385.
- 2',3'-Cyclic UMP <=> 3'-UMP. 2',3'-Cyclic UMP + H2O <=> 3'-UMP (R03538, EC 3.1.4.16). Catalysed by 2',3'-cyclic-nucleotide 2'-phosphodiesterase: BME96_10385.
- Carbamate <=> Carbamoyl phosphate. ATP + Carbamate <=> ADP + Carbamoyl phosphate (R01395, EC 6.3.5.5). Catalysed by carbamoyl-phosphate synthase large subunit: BME96_03970, BME96_11085; carbamoyl-phosphate synthase small subunit: BME96_11090.
- D-Allose 6-phosphate <=> D-Allulose 6-phosphate (R09030, EC 5.3.1.6). Catalysed by ribose 5-phosphate isomerase B: BME96_16840.
- L-Selenocysteine <=> L-Alanine + Hydrogen selenide. L-Selenocysteine + Reduced acceptor <=> Hydrogen selenide + L-Alanine + Acceptor (R03599, EC 4.4.1.16). Catalysed by cysteine desulfurase / selenocysteine lyase: BME96_12680, BME96_18820.
- Hydrogen selenide <=> Selenophosphoric acid. ATP + Hydrogen selenide + H2O <=> AMP + Selenophosphoric acid + Orthophosphate (R03595, EC 2.7.9.3). Catalysed by selenide, water dikinase: BME96_17865.
- Phylloquinone <=> Phylloquinol. Phylloquinone + NADH + H+ <=> Phylloquinol + NAD+ (R03816, EC 1.6.5.2). Catalysed by NAD(P)H dehydrogenase (quinone): BME96_17595.
- Glutaminyl-tRNA <=> L-Glutamyl-tRNA(Gln). Glutaminyl-tRNA + L-Glutamate + Orthophosphate + ADP <=> L-Glutamyl-tRNA(Gln) + L-Glutamine + ATP + H2O (R03905, EC 6.3.5.7). Catalysed by aspartyl-tRNA(Asn)/glutamyl-tRNA(Gln) amidotransferase subunit A: gatA (BME96_02865); aspartyl-tRNA(Asn)/glutamyl-tRNA(Gln) amidotransferase subunit B: BME96_02870; aspartyl-tRNA(Asn)/glutamyl-tRNA(Gln) amidotransferase subunit C: BME96_02860.
- L-Glutamyl-tRNA(Gln) <=> L-Glutamate. ATP + L-Glutamate + tRNA(Gln) <=> AMP + Diphosphate + L-Glutamyl-tRNA(Gln) (R03651, EC 6.1.1.24). Catalysed by nondiscriminating glutamyl-tRNA synthetase: BME96_00610.
- 2',3'-Cyclic CMP <=> 3'-CMP. 2',3'-Cyclic CMP + H2O <=> 3'-CMP (R03929, EC 3.1.4.16). Catalysed by 2',3'-cyclic-nucleotide 2'-phosphodiesterase: BME96_10385.
- Globoside <=> alpha-D-Galactosyl-(1->4)-beta-D-galactosyl-(1->4)-beta-D-glucosyl-(1<->1)-ceramide. alpha-D-Galactosyl-(1->4)-beta-D-galactosyl-(1->4)-beta-D-glucosyl-(1<->1)-ceramide + N-Acetyl-D-galactosamine <=> Globoside + H2O (R04184, EC 3.2.1.52). Catalysed by hexosaminidase: BME96_05190, BME96_15580.
- alpha-D-Galactosyl-(1->4)-beta-D-galactosyl-(1->4)-beta-D-glucosyl-(1<->1)-ceramide <=> Lactosylceramide. alpha-D-Galactosyl-(1->4)-beta-D-galactosyl-(1->4)-beta-D-glucosyl-(1<->1)-ceramide + H2O <=> D-Galactose + Lactosylceramide (R03618, EC 3.2.1.22). Catalysed by alpha-galactosidase: BME96_15605.
- 2-Methylbut-2-enoyl-CoA <=> (S)-2-Methylbutanoyl-CoA. (S)-2-Methylbutanoyl-CoA + Acceptor <=> 2-Methylbut-2-enoyl-CoA + Reduced acceptor (R03172, EC 1.3.8.1). Catalysed by butyryl-CoA dehydrogenase: BME96_16960.
- N-Acetyl-D-galactosaminyl-(N-acetylneuraminyl)-D-galactosyl-D-glucosylceramide <=> GM3. N-Acetyl-D-galactosaminyl-(N-acetylneuraminyl)-D-galactosyl-D-glucosylceramide + H2O <=> GM3 + N-Acetyl-D-galactosamine (R04586, EC 3.2.1.52). Catalysed by hexosaminidase: BME96_05190, BME96_15580.
- GM3 <=> Lactosylceramide. Lactosylceramide + N-Acetylneuraminate <=> GM3 + H2O (R03491, EC 3.2.1.18). Catalysed by sialidase-1: BME96_15045.
- 5-Hydroxyindoleacetaldehyde <=> 5-Hydroxyindoleacetate. 5-Hydroxyindoleacetaldehyde + NAD+ + H2O <=> 5-Hydroxyindoleacetate + H+ + NADH (R04903, EC 1.2.1.3). Catalysed by aldehyde dehydrogenase (NAD+): BME96_06210, BME96_06500, BME96_09365, BME96_12005, BME96_15645.
- L-Selenocystathionine <=> Selenohomocysteine. L-Selenocystathionine + H2O <=> Selenohomocysteine + Ammonia + Pyruvate (R04941, EC 4.4.1.13). Catalysed by cysteine-S-conjugate beta-lyase: BME96_12225.
- L-Selenomethionine <=> Methaneselenol. L-Selenomethionine + H2O <=> Methaneselenol + Ammonia + 2-Oxobutanoate (R04770, EC 4.4.1.11). Catalysed by methionine-gamma-lyase: BME96_17190.
- L-Selenomethionine <=> Selenomethionyl-tRNA(Met). ATP + L-Selenomethionine + tRNA(Met) <=> AMP + Diphosphate + Selenomethionyl-tRNA(Met) (R04773, EC 6.1.1.10). Catalysed by methionyl-tRNA synthetase: BME96_00285.
- GA2 <=> Lactosylceramide. GA2 + H2O <=> Lactosylceramide + N-Acetyl-D-galactosamine (R03492, EC 3.2.1.52). Catalysed by hexosaminidase: BME96_05190, BME96_15580.
- 2',3'-Cyclic GMP <=> Guanosine 3'-phosphate. 2',3'-Cyclic GMP + H2O <=> Guanosine 3'-phosphate (R05135, EC 3.1.4.16). Catalysed by 2',3'-cyclic-nucleotide 2'-phosphodiesterase: BME96_10385.
- trans-3-Chloroacrylic acid <=> trans-3-Chloroallyl aldehyde. trans-3-Chloroallyl aldehyde + H2O <=> trans-3-Chloroacrylic acid + 2 H+ (R05237, EC 1.2.1.3). Catalysed by aldehyde dehydrogenase (NAD+): BME96_06210, BME96_06500, BME96_09365, BME96_12005, BME96_15645.
- trans-3-Chloroallyl aldehyde <=> trans-3-Chloro-2-propene-1-ol. trans-3-Chloro-2-propene-1-ol + NAD+ <=> trans-3-Chloroallyl aldehyde + NADH + H+ (R05233, EC 1.1.1.1). Catalysed by S-(hydroxymethyl)glutathione dehydrogenase / alcohol dehydrogenase: BME96_01605; alcohol dehydrogenase, propanol-preferring: BME96_05305.
- cis-3-Chloroacrylic acid <=> cis-3-Chloroallyl aldehyde. cis-3-Chloroallyl aldehyde + H2O <=> cis-3-Chloroacrylic acid + 2 H+ (R05238, EC 1.2.1.3). Catalysed by aldehyde dehydrogenase (NAD+): BME96_06210, BME96_06500, BME96_09365, BME96_12005, BME96_15645.
- cis-3-Chloroallyl aldehyde <=> cis-3-Chloro-2-propene-1-ol. cis-3-Chloro-2-propene-1-ol + NAD+ <=> cis-3-Chloroallyl aldehyde + NADH + H+ (R05234, EC 1.1.1.1). Catalysed by S-(hydroxymethyl)glutathione dehydrogenase / alcohol dehydrogenase: BME96_01605; alcohol dehydrogenase, propanol-preferring: BME96_05305.
- Chloroacetic acid <=> Chloroacetaldehyde. Chloroacetaldehyde + NAD+ + H2O <=> Chloroacetic acid + NADH + H+ (R05286, EC 1.2.1.3). Catalysed by aldehyde dehydrogenase (NAD+): BME96_06210, BME96_06500, BME96_09365, BME96_12005, BME96_15645.
- Chloroacetic acid <=> Glycolate. Chloroacetic acid + H2O <=> Glycolate + Hydrochloric acid (R05287, EC 3.8.1.2). Catalysed by 2-haloacid dehalogenase: BME96_15745.
- 4-Chlorocatechol <=> 5-Chloro-2-hydroxymuconic semialdehyde. 4-Chlorocatechol + Oxygen <=> 5-Chloro-2-hydroxymuconic semialdehyde (R05406, EC 1.13.11.2). Catalysed by catechol 2,3-dioxygenase: BME96_15375.
- Cobalt-precorrin 3 <=> Cobalt-precorrin 4. Cobalt-precorrin 3 + S-Adenosyl-L-methionine <=> Cobalt-precorrin 4 + S-Adenosyl-L-homocysteine (R05809, EC 2.1.1.131). Catalysed by precorrin-3B C17-methyltransferase / cobalt-factor III methyltransferase: BME96_12925.
- (R,R)-Tartaric acid <=> 2-Hydroxy-3-oxosuccinate. (R,R)-Tartaric acid + NAD+ <=> 2-Hydroxy-3-oxosuccinate + NADH + H+ (R06180, EC 1.1.1.93). Catalysed by tartrate dehydrogenase/decarboxylase / D-malate dehydrogenase: BME96_14075.
- (R)-Lipoate <=> Lipoyl-AMP. ATP + (R)-Lipoate <=> Diphosphate + Lipoyl-AMP (R07770, EC 6.3.1.20). Catalysed by lipoate---protein ligase: BME96_04440.
- N-Acetyl-D-galactosamine <=> N-Acetyl-D-galactosamine 6-phosphate. N-Acetyl-D-galactosamine + Protein N(pi)-phospho-L-histidine <=> N-Acetyl-D-galactosamine 6-phosphate + Protein histidine (R08366, EC 2.7.1.-). Catalysed by N-acetylgalactosamine PTS system EIIA component: BME96_14400; N-acetylgalactosamine PTS system EIIB component: BME96_14415; N-acetylgalactosamine PTS system EIIC component: BME96_14410; N-acetylgalactosamine PTS system EIID component: BME96_14405.
- D-Galactosamine <=> D-Galactosamine 6-phosphate. D-Galactosamine + Protein N(pi)-phospho-L-histidine <=> D-Galactosamine 6-phosphate + Protein histidine (R08367, EC 2.7.1.-). Catalysed by N-acetylgalactosamine PTS system EIIA component: BME96_14400.
- (S)-2-Aminobutanoate <=> 2-Oxobutanoate. (S)-2-Aminobutanoate + 2-Oxoglutarate <=> 2-Oxobutanoate + L-Glutamate (R10991, EC 2.6.1.42). Catalysed by branched-chain amino acid aminotransferase: BME96_03785.
- (R)-Lipoate <=> Enzyme N6-(lipoyl)lysine. ATP + (R)-Lipoate + [Lipoyl-carrier protein]-L-lysine <=> Protein N6-(lipoyl)lysine + AMP + Diphosphate (R11143, EC 6.3.1.20). Catalysed by lipoate---protein ligase: BME96_04440.
- Acyl-[acyl-carrier protein] <=> Acyl phosphate. Acyl-[acyl-carrier protein] + Orthophosphate <=> Acyl phosphate + Acyl-carrier protein (R12240, EC 2.3.1.274). Catalysed by phosphate acyltransferase: BME96_10935.
- (R)-Lipoate <=> Lipoylprotein. ATP + (R)-Lipoate + Glycine cleavage system H <=> Lipoylprotein + AMP + Diphosphate (R12433, EC 6.3.1.20). Catalysed by lipoate---protein ligase: BME96_04440.
- Dihydrolipoate <=> Dihydrolipoyl-AMP. ATP + Dihydrolipoate <=> Dihydrolipoyl-AMP + Diphosphate (R12434). Catalysed by lipoate---protein ligase: BME96_04440.
- Acyl-[acyl-carrier protein] + Malonyl-[acyl-carrier protein] <=> 3-Oxoacyl-[acyl-carrier protein] + CO2 + Acyl-carrier protein (R02768, EC 2.3.1.179). Catalysed by 3-oxoacyl-[acyl-carrier-protein] synthase II: BME96_04685.

Other genes on the map
- BME96_16805: F0F1 ATP synthase subunit A [K02108]
- BME96_16795: ATP synthase F0 subunit B [K02109]
- BME96_16800: F0F1 ATP synthase subunit C [K02110]
- BME96_16785: F0F1 ATP synthase subunit alpha [K02111; EC 7.1.2.2, 7.2.2.1]
- BME96_16775: F0F1 ATP synthase subunit beta [K02112; EC 7.1.2.2, 7.2.2.1]
- BME96_16790: F0F1 ATP synthase subunit delta [K02113]
- BME96_16770: F0F1 ATP synthase subunit epsilon [K02114]
- BME96_16780: F0F1 ATP synthase subunit gamma [K02115]
- BME96_04480: cytochrome C [K02274; EC 7.1.1.9]
- BME96_09960: cytochrome C [K02274; EC 7.1.1.9]
- BME96_11365: cytochrome c oxidase subunit I [K02274; EC 7.1.1.9]
- BME96_14270: cytochrome ubiquinol oxidase subunit I [K02274; EC 7.1.1.9]
- BME96_04475: cytochrome C oxidase subunit II [K02275; EC 7.1.1.9]
- BME96_09965: cytochrome B5 [K02275; EC 7.1.1.9]
- BME96_11370: cytochrome c oxidase subunit II [K02275; EC 7.1.1.9]
- BME96_14265: cytochrome c oxidase subunit II [K02275; EC 7.1.1.9]
- BME96_11360: cytochrome (ubi)quinol oxidase subunit III [K02276; EC 7.1.1.9]
- BME96_11355: cytochrome c oxidase subunit IVB [K02277; EC 7.1.1.9]
- BME96_13505: glucosamine-6-phosphate deaminase [K02564; EC 3.5.99.6]
- BME96_07360: penicillin-binding protein [K03693]
- BME96_11795: FAD-dependent oxidoreductase [K03885; EC 1.6.5.9]
- BME96_12270: FAD-dependent oxidoreductase [K03885; EC 1.6.5.9]
- BME96_09785: menaquinol-cytochrome C reductase [K03886; EC 7.1.1.8]
- BME96_09790: cytochrome b6 [K03887; EC 7.1.1.8]
- BME96_09795: cytochrome C oxidase Cbb3 [K03888; EC 7.1.1.8]
- BME96_02935: primosomal protein [K05366; EC 2.4.99.28, 3.4.16.4]
- BME96_09900: penicillin-binding protein [K05366; EC 2.4.99.28, 3.4.16.4]
- BME96_00060: D-alanyl-D-alanine carboxypeptidase [K07258; EC 3.4.16.4]
- BME96_09455: D-alanyl-D-alanine carboxypeptidase [K07258; EC 3.4.16.4]
- BME96_09525: D-alanyl-D-alanine carboxypeptidase [K07258; EC 3.4.16.4]
- BME96_11900: D-alanyl-D-alanine carboxypeptidase/D-alanyl-D-alanine-endopeptidase [K07259; EC 3.4.16.4, 3.4.21.-]
- BME96_14780: D-alanyl-D-alanine carboxypeptidase/D-alanyl-D-alanine-endopeptidase [K07259; EC 3.4.16.4, 3.4.21.-]
- BME96_01810: carboxypeptidase [K07260; EC 3.4.17.14]
- BME96_11220: stage V sporulation protein D [K08384]
- BME96_11225: penicillin-binding protein [K08724]
- BME96_04890: LL-diaminopimelate aminotransferase [K08969; EC 2.6.1.117]
- BME96_04400: penicillin-binding protein [K12555; EC 2.4.99.28, 3.4.16.4]
- BME96_17390: Crp/Fnr family transcriptional regulator [K16937; EC 1.8.5.2]
- BME96_15315: hypothetical protein [K19200]
- BME96_17005: monofunctional biosynthetic peptidoglycan transglycosylase [K21464; EC 2.4.99.28, 3.4.16.4]
- BME96_08725: penicillin-binding protein [K21465]

Modules complete in this genome
- Lysine biosynthesis, DAP aminotransferase pathway, aspartate => lysine (M00527)
- Valine/isoleucine biosynthesis, pyruvate => valine / 2-oxobutanoate => isoleucine (M00019)
- Cysteine biosynthesis, serine => cysteine (M00021)
- Shikimate pathway, phosphoenolpyruvate + erythrose-4P => chorismate (M00022)
- Tryptophan biosynthesis, chorismate => tryptophan (M00023)
- Riboflavin biosynthesis, plants and bacteria, GTP => riboflavin/FMN/FAD (M00125)
- Tetrahydrofolate biosynthesis, GTP => THF (M00126)
- C10-C20 isoprenoid biosynthesis, bacteria (M00364)
- Histidine biosynthesis, PRPP => histidine (M00026)
- Ornithine biosynthesis, glutamate => ornithine (M00028)
- De novo purine biosynthesis, PRPP + glutamine => IMP (M00048)
- Adenine ribonucleotide biosynthesis, IMP => ADP,ATP (M00049)
- Guanine ribonucleotide biosynthesis, IMP => GDP,GTP (M00050)
- Pyrimidine ribonucleotide biosynthesis, UMP => UDP/UTP,CDP/CTP (M00052)
- Ectoine biosynthesis, aspartate => ectoine (M00033)
- Deoxyribonucleotide biosynthesis, ADP/GDP/CDP/UDP => dATP/dGTP/dCTP/dUTP (M00053)
- beta-Oxidation, acyl-CoA synthesis (M00086)
- Polyamine biosynthesis, arginine => agmatine => putrescine => spermidine (M00133)
- C1-unit interconversion, prokaryotes (M00140)
- Histidine degradation, histidine => N-formiminoglutamate => glutamate (M00045)
- Citrate cycle, first carbon oxidation, oxaloacetate => 2-oxoglutarate (M00010)
- Citrate cycle, second carbon oxidation, 2-oxoglutarate => oxaloacetate (M00011)
- Glyoxylate cycle (M00012)
- Glycolysis, core module involving three-carbon compounds (M00002)
- Gluconeogenesis, oxaloacetate => fructose-6P (M00003)
- Pentose phosphate pathway (Pentose phosphate cycle) (M00004)
- PRPP biosynthesis, ribose-5P => PRPP (M00005)
- Pentose phosphate pathway, oxidative phase, glucose-6P => ribulose-5P (M00006)
- Glycolysis (Embden-Meyerhof pathway), glucose => pyruvate (M00001)
- Menaquinone biosynthesis, chorismate (+ polyprenyl-PP) => menaquinol (M00116)
- Pantothenate biosynthesis, valine/L-aspartate => pantothenate (M00119)
- Lysine biosynthesis, acetyl-DAP pathway, aspartate => lysine (M00525)
- Pentose phosphate pathway, non-oxidative phase, fructose-6P => ribose-5P (M00007)
- Citrate cycle (TCA cycle, Krebs cycle) (M00009)
- Proline biosynthesis, glutamate => proline (M00015)
- Threonine biosynthesis, aspartate => homoserine => threonine (M00018)
- Coenzyme A biosynthesis, pantothenate => CoA (M00120)
- Cobalamin biosynthesis, cobyrinate a,c-diamide => cobalamin (M00122)
- Cytochrome bc1 complex respiratory unit (M00151)
- Cytochrome c oxidase, prokaryotes (M00155)
- UDP-Glc biosynthesis, Glc => UDP-Glc (M00549)
- Betaine biosynthesis, choline => betaine (M00555)
- Glycine cleavage system (M00621)
- Galactose degradation, Leloir pathway, galactose => alpha-D-glucose-1P (M00632)
- Cytochrome aa3-600 menaquinol oxidase (M00416)
- UDP-Gal biosynthesis, Gal => UDP-Gal (M00554)
- Isoleucine biosynthesis, threonine => 2-oxobutanoate => isoleucine (M00570)
- F-type ATPase, prokaryotes and chloroplasts (M00157)
- Phosphate acetyltransferase-acetate kinase pathway, acetyl-CoA => acetate (M00579)
- Leucine biosynthesis, 2-oxoisovalerate => 2-oxoisocaproate (M00432)
- Fatty acid biosynthesis, initiation (M00082)
- Fatty acid biosynthesis, elongation (M00083)
- CAM (Crassulacean acid metabolism), dark (M00168)
- Pyruvate oxidation, pyruvate => acetyl-CoA (M00307)
- Arginine biosynthesis, ornithine => arginine (M00844)
- Glycogen biosynthesis, glucose-1P => glycogen/starch (M00854)
- Lipoic acid biosynthesis, animals and bacteria, octanoyl-ACP => dihydrolipoyl-H => dihydrolipoyl-E2 (M00883)
- Molybdenum cofactor biosynthesis, GTP => molybdenum cofactor (M00880)
- Proline degradation, proline => glutamate (M00970)
- Proline metabolism (M00972)
- Heme biosynthesis, bacteria, glutamyl-tRNA => coproporphyrin III => heme (M00926)
- UDP-GlcNAc biosynthesis, prokaryotes, Fru-6P => UDP-GlcNAc (M00909)
- Pyridoxal phosphate biosynthesis, R5P + glyceraldehyde-3P + glutamine => pyridoxal-P (M00916)
- Thiamine salvage pathway, HMP/HET => TMP (M00899)
- UDP-MurNAc biosynthesis, Fru-6P => UDP-MurNAc (M00995)

Related pathways
- Glycolysis / Gluconeogenesis; Citrate cycle (TCA cycle); Pentose phosphate pathway; Pentose and glucuronate interconversions; Fructose and mannose metabolism; Galactose metabolism; Fatty acid biosynthesis; Fatty acid degradation; Steroid biosynthesis; Ubiquinone and other terpenoid-quinone biosynthesis; Oxidative phosphorylation; Arginine biosynthesis; Purine metabolism; Pyrimidine metabolism; Alanine, aspartate and glutamate metabolism; Glycine, serine and threonine metabolism; Monobactam biosynthesis; Cysteine and methionine metabolism; Valine, leucine and isoleucine degradation; Valine, leucine and isoleucine biosynthesis; Lysine biosynthesis; Lysine degradation; Penicillin and cephalosporin biosynthesis; Arginine and proline metabolism; Carbapenem biosynthesis; Histidine metabolism; Tyrosine metabolism; Phenylalanine metabolism; Chlorocyclohexane and chlorobenzene degradation; Benzoate degradation; Tryptophan metabolism; Phenylalanine, tyrosine and tryptophan biosynthesis; Novobiocin biosynthesis; beta-Alanine metabolism; Taurine and hypotaurine metabolism; Phosphonate and phosphinate metabolism; Selenocompound metabolism; Cyanoamino acid metabolism; D-Amino acid metabolism; Glutathione metabolism; Starch and sucrose metabolism; Other glycan degradation; Amino sugar and nucleotide sugar metabolism; Streptomycin biosynthesis; Polyketide sugar unit biosynthesis; Acarbose and validamycin biosynthesis; O-Antigen nucleotide sugar biosynthesis; O-Antigen repeat unit biosynthesis; Exopolysaccharide biosynthesis; Peptidoglycan biosynthesis; Teichoic acid biosynthesis; Glycerolipid metabolism; Inositol phosphate metabolism; Glycerophospholipid metabolism; Ether lipid metabolism; alpha-Linolenic acid metabolism; Sphingolipid metabolism; Pyruvate metabolism; Xylene degradation; Chloroalkane and chloroalkene degradation; Naphthalene degradation; Aminobenzoate degradation; Glyoxylate and dicarboxylate metabolism; Propanoate metabolism; Styrene degradation; Butanoate metabolism; C5-Branched dibasic acid metabolism; One carbon pool by folate; Methane metabolism; Thiamine metabolism; Riboflavin metabolism; Vitamin B6 metabolism; Nicotinate and nicotinamide metabolism; Pantothenate and CoA biosynthesis; Biotin metabolism; Lipoic acid metabolism; Folate biosynthesis; Porphyrin metabolism; Terpenoid backbone biosynthesis; Carotenoid biosynthesis; Pinene, camphor and geraniol degradation; Sesquiterpenoid and triterpenoid biosynthesis; Nitrogen metabolism; Sulfur metabolism; Biosynthesis of various plant secondary metabolites
